One subsystem of Path2Models BMID000000140597, a genome-scale metabolic model of Treponema pallidum (strain Nichols): 3 reactions and 2 genes.
The model assigns no subsystems; reactions are grouped by the KEGG pathway of their KEGG reaction, so a group may be only a fragment of its pathway. Arrows are two-way because the pipeline did not curate directions.

reaction | equation | compartment | EC | gene rule | PMID
L-glutamate:tRNA(Glu) ligase (AMP-forming) | ATP + L-glutamate + tRNA(Glu) <-> diphosphate(3-) + AMP + L-glutamyl-tRNA(Glu) | intracellular | 6.1.1.17, 6.1.1.24 | TP0673 | -
coproporphyrinogen-III:S-adenosyl-L-methionine oxidoreductase(decarboxylating) | 2 CO(2) + 2 5'-deoxyadenosine + protoporphyrinogen(2-) + 2 L-methionine zwitterion <-> 2 S-adenosyl-L-methionine + coproporphyrinogen III(4-) | intracellular | 1.3.99.22 | TP0186 | -
Coproporphyrinogen:oxygen oxidoreductase(decarboxylating) | 2 H(+) + dioxygen + coproporphyrinogen III(4-) <-> 2 CO(2) + 2 H2O + protoporphyrinogen(2-) | intracellular | 1.3.3.3 | TP0186 | -

Subsystem: Porphyrin and chlorophyll metabolism